Butanoate metabolism in Odoribacter splanchnicus 1651/6, DSM 20712
Subsystem of AGORA 1.03 Odoribacter splanchnicus 1651/6, DSM 20712, a genome-scale metabolic model of Odoribacter splanchnicus 1651/6, DSM 20712. It holds 14 reactions and 10 genes.

reaction | equation | compartment | EC | gene rule | PMID
4-Hydroxybutanoate:NAD+ oxidoreductase | 4-Hydroxybutanoate + NAD+ ⇌ H+ + NADH + Succinic semialdehyde | cytosol | - | 709991.5.peg.2193 | -
succinate-semialdehyde dehydrogenase (NAD), reversible | H2O + NAD+ + Succinic semialdehyde ⇌ 2 H+ + NADH + Succinate | cytosol | - | - | -
succinate-semialdehyde dehydrogenase (NADP), reversible | H2O + NADP+ + Succinic semialdehyde ⇌ 2 H+ + NADPH + Succinate | cytosol | - | - | -
3-keto-5-aminohexanoate cleavage enzyme | 3-keto-5-aminohexanoate + Acetyl-CoA → L-3-Aminobutyryl-CoA + acetoacetate | cytosol | - | - | -
butyrate---acetoacetate CoA-transferase | acetoacetate + Butanoyl-CoA ⇌ Acetoacetyl-CoA + butyrate | cytosol | - | 709991.5.peg.3379 or 709991.5.peg.3388 | -
acetoacetyl-CoA reductase | Acetoacetyl-CoA + H+ + NADPH ⇌ (S)-3-hydroxybutanoyl-CoA(4-) + NADP+ | cytosol | - | 709991.5.peg.3394 | -
Butyrate kinase, reversible | ATP + butyrate ⇌ ADP + Butanoyl phosphate | cytosol | 2.7.2.7 | 709991.5.peg.711 | -
Phosphate butyryltransferase (EC 2.3.1.19) | Butanoyl-CoA + phosphate ⇌ Butanoyl phosphate + CoA | cytosol | 2.3.1.19 | 709991.5.peg.652 | -
acetyl-CoA: 4-hydroxybutanoate CoA transferase | 4-Hydroxybutanoate + Acetyl-CoA ⇌ 4-Hydroxybutyryl-CoA + acetate | cytosol | - | 709991.5.peg.2194 | -
3-hydroxybutyryl-CoA dehydratase | 4-Hydroxybutyryl-CoA ⇌ 3-Butenoyl-CoA + H2O | cytosol | - | 709991.5.peg.2196 | -
Vinylacetyl-CoA delta3-delta2-isomerase | 3-Butenoyl-CoA ⇌ crotonoyl-CoA(4-) | cytosol | - | 709991.5.peg.2196 | -
acyl-CoA dehydrogenase (butanoyl-CoA) | crotonoyl-CoA(4-) + H+ + NADH → Butanoyl-CoA + NAD+ | cytosol | - | 709991.5.peg.2187 or 709991.5.peg.3390 | -
Conversion of crotonoyl-CoA to butyryl-CoA by Bcd-Etf complex | crotonoyl-CoA(4-) + Oxidized ferredoxin + 2 H+ + 2 NADH ⇌ Butanoyl-CoA + Reduced ferredoxin + 2 NAD+ | cytosol | - | - | -
Ferredoxin:NAD oxidoreductase, generating a proton motive force | Reduced ferredoxin [cytosol] + NAD+ [cytosol] ⇌ Oxidized ferredoxin [cytosol] + H+ [extracellular space] + NADH [cytosol] | several | - | - | -

Genes: 709991.5.peg.2196, 709991.5.peg.2193, 709991.5.peg.2194, 709991.5.peg.2187, 709991.5.peg.3390, 709991.5.peg.3379, 709991.5.peg.3388, 709991.5.peg.711, 709991.5.peg.652, 709991.5.peg.3394